AGORA2 Salmonella enterica subsp enterica serovar Enteritidis str 543463 40 18: Vitamin B12 metabolism
Organism: Salmonella enterica subsp enterica serovar Enteritidis str 543463 40 18
36 reactions and 27 genes.

1. Cobinamide adenyltransferase (CBIAT), EC 2.5.1.17
   ATP + Cobinamide + H+ <=> Adenosyl cobinamide + triphosphate(5-)  (cytosol)
   Genes: SEEE4018_RS28855
   MetaNetX MNXR81868

2. Adenosyl cobinamide kinase (ADOCBIK), EC 2.7.1.156
   Adenosyl cobinamide + ATP => Adenosyl cobinamide phosphate + ADP + H+  (cytosol)
   Genes: SEEE4018_RS32150
   MetaNetX MNXR81559

3. Adenosyl cobinamide phosphate guanyltransferase (ACBIPGT), EC 2.7.1.156
   Adenosyl cobinamide phosphate + GTP + H+ => Adenosine-GDP-cobinamide + Diphosphate  (cytosol)
   Genes: 984216.3.1605_35.peg
   MetaNetX MNXR356

4. Adenosylcobalamin 5-phosphate synthase (ADOCBLS), EC 3.1.3.73
   Adenosine-GDP-cobinamide + N1-(alpha-D-ribosyl)-5,6-dimethylbenzimidazole => Adenosylcobalamin + GMP + H+  (cytosol)
   Genes: 984216.3.1606_37.peg
   MetaNetX MNXR81563

5. Adenosyl cobinamide kinase (GTP) (ADOCBIK2), EC 2.7.1.156
   Adenosyl cobinamide + GTP => Adenosyl cobinamide phosphate + GDP + H+  (cytosol)
   Genes: SEEE4018_RS32150
   MetaNetX MNXR85460

6. NADH cobIIalamin oxidoreductase (CBL2D), EC 1.16.1.4
   2 Cob(I)alamin + H+ + NAD+ <=> 2 Cob(II)alamin + NADH  (cytosol)
   MetaNetX MNXR84736

7. precorrin-3B C17-methyltransferase (CPC3MT), EC 2.1.1.131
   S-Adenosyl-L-methionine + cobalt-precorrin 3 => S-Adenosyl-L-homocysteine + cobalt-precorrin 4  (cytosol)
   Genes: 984216.3.1595_9.peg or 984216.3.1596_9.peg
   MetaNetX MNXR68567

8. S adenosyl L methionine precorrin 1 C methyltransferase (P1CM)
   S-Adenosyl-L-methionine + Precorrin 1 <=> S-Adenosyl-L-homocysteine + dihydrosirohydrochlorin  (cytosol)
   Genes: SEEE4018_RS31050
   MetaNetX MNXR6043

9. S adenosyl L methionine uroporphyrinogen III C methyltransferase (UPP3MT3)
   S-Adenosyl-L-methionine + Uroporphyrinogen III <=> S-Adenosyl-L-homocysteine + H+ + Precorrin 1  (cytosol)
   Genes: SEEE4018_RS31050
   MetaNetX MNXR5475

10. precorrin-2 C20-methyltransferase (PC20M), EC 2.1.1.130
   S-Adenosyl-L-methionine + dihydrosirohydrochlorin => S-Adenosyl-L-homocysteine + H+ + Precorrin 3 A  (cytosol)
   Genes: 984216.3.1599.peg
   MetaNetX MNXR4115

11. sirohydrochlorin dehydrogenase (NAD) (SHCHD2), EC 1.3.1.76, 2.1.1.107
   dihydrosirohydrochlorin + NAD+ => H+ + NADH + sirohydrochlorin  (cytosol)
   Genes: 984216.3.1367_1_2.peg or 984216.3.1367_1_2.peg
   MetaNetX MNXR69898

12. sirohydrochlorin cobaltochelatase, irreversible (SHCHCC2), EC 4.99.1.3
   Co2+ + sirohydrochlorin => cobalt-precorrin 2 + H+  (cytosol)
   Genes: 984216.3.1598_3.peg
   MetaNetX MNXR85382

13. sirohydrochlorin ferrochelatase (SHCHF), EC 2.1.1.107, 1.3.1.76, 4.99.1.4
   Fe2+ + sirohydrochlorin => 3 H+ + Siroheme  (cytosol)
   Genes: SEEE4018_RS31050 or SEEE4018_RS32115
   MetaNetX MNXR69900

14. precorrin-4 C11-methyltransferase (CPC4MT), EC 2.1.1.133
   S-Adenosyl-L-methionine + cobalt-precorrin 4 => S-Adenosyl-L-homocysteine + cobalt-precorrin 5 + H+  (cytosol)
   MetaNetX MNXR68568

15. precorrin-5 C1-methyltransferase (CPC5MT), EC 2.1.1.-
   S-Adenosyl-L-methionine + cobalt-precorrin 5 + H2O => Acetaldehyde + S-Adenosyl-L-homocysteine + cobalt-precorrin 6 + H+  (cytosol)
   MetaNetX MNXR68569

16. precorrin-6A reductase (CPC6R), EC 1.3.1.54
   cobalt-precorrin 6 + H+ + NADPH => cobalt-dihydro-precorrin 6 + NADP+  (cytosol)
   Genes: 984216.3.1597_15.peg
   MetaNetX MNXR82030

17. precorrin-6Y C5,15-methyltransferase (decarboxylating) (CPC6MT), EC 2.1.1.132
   2 S-Adenosyl-L-methionine + cobalt-dihydro-precorrin 6 => 2 S-Adenosyl-L-homocysteine + CO2 + cobalt-precorrin 8 + H+  (cytosol)
   Genes: 984216.3.1592_21.peg
   MetaNetX MNXR71639

18. precorrin-8X methylmutase (CPC8MM), EC 5.4.1.2
   cobalt-precorrin 8 <=> Cobyrinate  (cytosol)
   Genes: 984216.3.1590_24.peg
   MetaNetX MNXR82041

19. Cob(II)yrinate a,c-diamide synthase (glutamine-hydrolysing) (CYRDAS), EC 6.3.1.-
   2 ATP + Cobyrinate + 2 L-glutamine + H2O => 2 ADP + Cob(II)yrinate a,c diamide + 2 L-glutamate + H+ + Diphosphate  (cytosol)
   Genes: 984216.3.1588_27.peg
   MetaNetX MNXR82083

20. cob(II)yrinic acid a,c-diamide reductase (CYRDAR), EC 1.16.8.1
   2 Cob(II)yrinate a,c diamide + NADH => 2 Cob(I)yrinate a,c diamide + H+ + NAD+  (cytosol)
   MetaNetX MNXR71302

21. cob(I)yrinic acid a,c-diamide adenosyltransferase (CYRDAAT), EC 2.5.1.17
   ATP + Cob(I)yrinate a,c diamide + H+ => Adenosyl cobyrinate diamide + triphosphate(5-)  (cytosol)
   Genes: 984216.3.1573_31.peg or 984216.3.892_31.peg
   MetaNetX MNXR82082

22. adenosylcobyric acid synthase (glutamine-hydrolysing) (ADCYRS), EC 6.3.5.10
   Adenosyl cobyrinate diamide + 4 ATP + 4 L-glutamine + 4 H2O => adenosyl-cobyric acid + 4 ADP + 4 L-glutamate + 4 H+ + 4 phosphate  (cytosol)
   Genes: 984216.3.1604.peg
   MetaNetX MNXR81554

23. adenosylcobinamide-phosphate synthase (ADCPS1), EC 6.3.1.10
   adenosyl-cobyric acid + 1-Aminopropan-2-ol + ATP => Adenosyl cobinamide + ADP + H+ + phosphate  (cytosol)
   Genes: 984216.3.1605_35.peg or 984216.3.2022.peg
   MetaNetX MNXR81553

24. adenosylcobinamide-phosphate synthase (ADCPS2), EC 6.3.1.10
   adenosyl-cobyric acid + D-1-Aminopropan-2-ol O-phosphate + ATP => Adenosyl cobinamide phosphate + ADP + H+ + phosphate  (cytosol)
   Genes: 984216.3.1589_33.peg
   MetaNetX MNXR469

25. Precorrin-5 C1-methyltransferase, step 2 (CPC5MT2)
   S-Adenosyl-L-methionine + Cobalt-precorrin-5b => S-Adenosyl-L-homocysteine + cobalt-precorrin 6  (cytosol)
   Genes: 984216.3.1591_13.peg
   MetaNetX MNXR71638

26. Oxygen Independent coproporphyrinogen-III oxidase (CPPPGO2), EC 1.3.99.22
   2 S-Adenosyl-L-methionine + Coproporphyrinogen III => 2 CO2 + 2 5-Deoxyadenosine + 2 L-methionine + Protoporphyrinogen IX  (cytosol)
   Genes: SEEE4018_RS27350
   MetaNetX MNXR1273

27. protoporphyrinogen oxidase (anaerobic) (PPPGO3), EC 1.3.3.4
   3 Fumarate + Protoporphyrinogen IX => Protoporphyrin + 3 Succinate  (cytosol)
   Genes: SEEE4018_RS29330
   MetaNetX MNXR69778

28. L threonine kinase (LTHRK), EC 2.7.1.177
   ATP + L-threonine => ADP + H+ + L-Threonine O-3-phosphate  (cytosol)
   MetaNetX MNXR27465

29. threonine-phosphate decarboxylase (THRPD), EC 4.1.1.81
   H+ + L-Threonine O-3-phosphate => D-1-Aminopropan-2-ol O-phosphate + CO2  (cytosol)
   Genes: 984216.3.3936.peg
   MetaNetX MNXR5061

30. precorrin-3B C17-methyltransferase (PC17M), EC 2.1.1.131
   S-Adenosyl-L-methionine + Precorrin 3B => S-Adenosyl-L-homocysteine + 3 H+ + Precorrin 4  (cytosol)
   Genes: 984216.3.1595_9.peg or 984216.3.1596_9.peg
   MetaNetX MNXR4114

31. precorrin-4 C11-methyltransferase (PC11M), EC 2.1.1.133
   S-Adenosyl-L-methionine + Precorrin 4 => S-Adenosyl-L-homocysteine + H+ + Precorrin 5  (cytosol)
   Genes: 984216.3.1594.peg
   MetaNetX MNXR4113

32. precorrin-6A reductase (PC6AR), EC 1.3.1.54
   H+ + NADPH + Precorrin 6A => NADP+ + Precorrin 6B  (cytosol)
   Genes: 984216.3.1597_15.peg
   MetaNetX MNXR83575

33. precorrin-6Y C5,15-methyltransferase (decarboxylating) (PC6YM), EC 2.1.1.132
   2 S-Adenosyl-L-methionine + Precorrin 6B => 2 S-Adenosyl-L-homocysteine + CO2 + 2 H+ + Precorrin 8  (cytosol)
   Genes: 984216.3.1593_17.peg
   MetaNetX MNXR82040

34. precorrin-8X methylmutase (PC8XM), EC 5.4.1.2
   H+ + Precorrin 8 => Hydrogenobyrinate  (cytosol)
   Genes: 984216.3.1590_24.peg
   MetaNetX MNXR83577

35. Hydrogenobyrinate  <=> Hydrogenobyrinate a,c diamide (R05224), EC 6.3.5.9, 6.3.5.11
   2 ATP + 2 L-glutamine + H2O + Hydrogenobyrinate => 2 ADP + 2 L-glutamate + H+ + Hydrogenobyrinate a,c diamide + Diphosphate  (cytosol)
   Genes: 984216.3.1588_27.peg
   MetaNetX MNXR69835

36. alpha-ribazole 5-phosphate phosphatase (RZ5PP), EC 3.1.3.-
   N1-(5-Phospho-alpha-D-ribosyl)-5,6-dimethylbenzimidazole + H2O => phosphate + N1-(alpha-D-ribosyl)-5,6-dimethylbenzimidazole  (cytosol)
   Genes: SEEE4018_RS42825
   MetaNetX MNXR4671